Selenocompound metabolism in Gardnerella vaginalis
Subsystem of 2702.527 (emmamglass/bacterialvaginosis_interactions), a genome-scale metabolic model of Gardnerella vaginalis. It holds 4 reactions and 11 genes.
The model file names no subsystems; reactions are grouped by the subsystem or pathway that their identifiers have in BiGG, VMH, KEGG or MetaCyc, so a group may be only a fragment of its pathway.
Identifiers like pmob:HG718_01310 are KEGG genes, often of other species, which seem to stand in for this genome's matching genes.

1. ATP:selenate adenylyltransferase (rxn23129_c), EC 2.7.7.4
   Selenate + ATP <=> PPi + Adenylylselenate  (cytosol)
   Genes: pmob:HG718_01310 or abq:ABAZ39_06030 or gak:X907_0578 or azt:TSH58p_03810 or rpe:RPE_1761

2. Hydrogen selenide:NADP+ oxidoreductase (rxn32752_c), EC 1.8.1.-, 1.8.1.9
   Selenite + 3 NADPH + 4 H+ <=> 3 H2O + 3 NADP + Selenide  (cytosol)
   Genes: tvo:TVG1183005 or gvg:HMPREF0421_20118 or tsm:ASU32_13775 or cmr:Cycma_1744

3. methaneselenol:NADP+ oxidoreductase (rxn16213_c), EC 1.8.1.9
   Methylselenic acid + 2 NADPH + 3 H+ <=> Methaneselenol + 2 H2O + 2 NADP  (cytosol)
   Genes: tvo:TVG1183005 or gvg:HMPREF0421_20118 or tsm:ASU32_13775 or cmr:Cycma_1744

4. 5-methyltetrahydropteroyltri-L-glutamate:L-selenohomocysteine Se-methyltransferase (rxn16206_c), EC 2.1.1.13, 2.1.1.14
   Selenohomocysteine + 5-Methyltetrahydropteroyltri-L-glutamate <=> Tetrahydropteroyltri-L-glutamate + Selenomethionine  (cytosol)
   Genes: gvh:HMPREF9231_0819 or daa:AKL17_2636